Valine, leucine and isoleucine biosynthesis in Kurthia massiliensis
Subsystem of 1033739.3 (emmamglass/ProbioticsAndWomensHealth), a genome-scale metabolic model of Kurthia massiliensis. It holds 16 reactions and 10 genes.
The model file names no subsystems; reactions are grouped by the subsystem or pathway that their identifiers have in BiGG, VMH, KEGG or MetaCyc, so a group may be only a fragment of its pathway.
The model names genes by KEGG entries, such as kur:ASO14_1590. These are probably homologs, not this organism's own genes.

1. Dihydroxy-Acid Dehydratase (rxn27818_c), EC 4.2.1.9
   2,3-Dihydroxy-3-methylvalerate → H2O + 3MOP  (cytosol)
   Genes: kur:ASO14_1590

2. (S)-2-acetolactate pyruvate-lyase (carboxylating) (rxn30334_c), EC 2.2.1.6, 4.1.3.18
   2 Pyruvate + H+ → CO2 + (2S)-2-hydroxy-2-methyl-3-oxobutanoate  (cytosol)
   Genes: kur:ASO14_1588 or kur:ASO14_1589

3. (R)-2,3-Dihydroxy-3-methylbutanoate:NADP+ oxidoreductase (isomerizing) (rxn35351_c), EC 1.1.1.86
   NADPH + H+ + (2S)-2-hydroxy-2-methyl-3-oxobutanoate ⇌ NADP + (2R)-2,3-dihydroxy-3-methylbutanoate  (cytosol)
   Genes: kur:ASO14_1587

4. (R)-2,3-Dihydroxy-3-methylbutanoate hydro-lyase (rxn35527_c), EC 4.2.1.9
   (2R)-2,3-dihydroxy-3-methylbutanoate → H2O + 3-Methyl-2-oxobutanoate  (cytosol)
   Genes: kur:ASO14_1590

5. 2-Isopropylmalate Synthase (rxn30151_c), EC 2.3.3.13, 4.1.3.12
   H2O + Acetyl-CoA + 3-Methyl-2-oxobutanoate → 2-Isopropylmalate + CoA + H+  (cytosol)
   Genes: rim:ROI_02210 or kzo:NCTC404_01946 or lyg:C1N55_10710

6. Isopropylmalate Isomerase (rxn27543_c), EC 4.2.1.33
   2-Isopropylmalate ⇌ 2-Isopropylmaleate + H2O  (cytosol)
   Genes: kur:ASO14_1585 or kur:ASO14_1584

7. Isopropylmalate Isomerase (rxn33015_c), EC 4.2.1.33
   3-Isopropylmalate ⇌ H2O + 2-Isopropylmaleate  (cytosol)
   Genes: kur:ASO14_1585 or kur:ASO14_1584

8. (S)-2-Acetolactate methylmutase (rxn32500_c), EC 1.1.1.86, 5.4.99.3
   (2S)-2-hydroxy-2-methyl-3-oxobutanoate ⇌ 2-Oxo-3-hydroxyisovalerate  (cytosol)
   Genes: kur:ASO14_1587

9. (R)-2,3-Dihydroxy-3-methylbutanoate:NADP+ oxidoreductase (rxn31783_c), EC 1.1.1.86
   NADP + 2,3-Dihydroxy-isovalerate ⇌ NADPH + H+ + 2-Oxo-3-hydroxyisovalerate  (cytosol)
   Genes: kur:ASO14_1587

10. (R)-2-Methylmalate Hydro-Lyase (rxn32196_c), EC 4.2.1.35
   D-Citramalate ⇌ H2O + Citraconate  (cytosol)
   Genes: kur:ASO14_1585 or kur:ASO14_1584

11. 2-methylmaleate hydratase (rxn33387_c)
   Citraconate + H2O ⇌ D-erythro-3-Methylmalate  (cytosol)
   Genes: kur:ASO14_1585 or kur:ASO14_1584

12. (2R,3S)-3-methylmalate:NAD+ oxidoreductase (rxn32091_c), EC 1.1.1.85
   NAD + D-erythro-3-Methylmalate → NADH + CO2 + 2-Oxobutyrate  (cytosol)
   Genes: kzo:NCTC404_02120

13. Acetolactate Synthase (rxn27667_c), EC 2.2.1.6
   Pyruvate + H+ + 2-Oxobutyrate ⇌ CO2 + 2-Aceto-2-hydroxybutanoate  (cytosol)
   Genes: kur:ASO14_1588 or kur:ASO14_1589

14. (S)-2-Aceto-2-hydroxybutanoate:NADP+ oxidoreductase (isomerizing) (rxn32798_c), EC 1.1.1.86, 5.4.99.3
   2-Aceto-2-hydroxybutanoate ⇌ (R)-3-Hydroxy-3-methyl-2-oxopentanoate  (cytosol)
   Genes: kur:ASO14_1587

15. (R)-2,3-Dihydroxy-3-methylpentanoate:NADP+ oxidoreductase (rxn31982_c), EC 1.1.1.86
   NADP + 2,3-Dihydroxy-3-methylvalerate ⇌ NADPH + H+ + (R)-3-Hydroxy-3-methyl-2-oxopentanoate  (cytosol)
   Genes: kur:ASO14_1587

16. (2R,3S)-3-isopropylmalate:NAD+ oxidoreductase (rxn37956_c), EC 1.1.1.85
   NAD + 3-Isopropylmalate ⇌ 2-isopropyl-3-oxosuccinate + NADH + H+  (cytosol)
   Genes: kzo:NCTC404_02120

Genes: kur:ASO14_1590, kur:ASO14_1588, kur:ASO14_1589, rim:ROI_02210, kzo:NCTC404_01946, lyg:C1N55_10710, kur:ASO14_1585, kur:ASO14_1584, kzo:NCTC404_02120, kur:ASO14_1587